One subsystem of Methylacidiphylum fumariolicum Pic - GEMv1.0.2 (asaldivar93/teaching_m_models), a genome-scale metabolic model of an organism or community that the file does not name: 3 reactions and 1 gene.
The model file names no subsystems; reactions are grouped by the subsystem or pathway that their identifiers have in BiGG, VMH, KEGG or MetaCyc, so a group may be only a fragment of its pathway.

1. Betaine-homocysteine S-methyltransferase, EC 2.1.1.5
   glycine betaine + L-homocysteine ⇌ N,N-dimethylglycine + L-methionine  (cytosol)
   Genes: KZZ20_RS03580

2. L-serine deaminase
   L-serine → H2O + 2-aminoprop-2-enoate  (cytosol)

3. 2-iminobutanoate/2-iminopropanoate deaminase, EC 3.5.99.10
   H2O + 2-aminoprop-2-enoate ⇌ ammonium + pyruvate  (cytosol)

Subsystem: Glycine, serine and threonine metabolism